AGORA2 Escherichia coli HM46: Nucleotide interconversion
Organism: Escherichia coli HM46
86 reactions and 72 genes.

1. 2,3-Cyclic UMP 3-nucleotidohydrolase (23PDE2), EC 3.1.4.16
   2,3-cyclic UMP(1-) + H2O -> 3-UMP(2-) + H+  (cytosol)
   Genes: HM46_RS12625

2. 2,3-Cyclic CMP 3-nucleotidohydrolase (23PDE4), EC 3.1.4.16
   2,3-Cyclic CMP + H2O -> 3-cmp + H+  (cytosol)
   Genes: HM46_RS12625

3. 2,3-Cyclic AMP 3-nucleotidohydrolase (23PDE7), EC 3.1.4.16
   2,3-Cyclic AMP + H2O -> 3-AMP(2-) + H+  (cytosol)
   Genes: HM46_RS12625

4. 2,3-Cyclic GMP 3-nucleotidohydrolase (23PDE9), EC 3.1.4.16
   2,3-Cyclic GMP + H2O -> 3-GMP + H+  (cytosol)
   Genes: HM46_RS12625

5. Adenylate Kinase (ADK1), EC 2.7.4.3
   AMP + ATP <-> 2 ADP  (cytosol)
   Genes: 1308982.3.1422_17.peg

6. Adentylate Kinase (GTP) (ADK3), EC 2.7.4.10, 2.7.4.4
   AMP + GTP <-> ADP + GDP  (cytosol)
   Genes: 1308982.3.1422_17.peg

7. Adenylate Cyclase (ADNCYC), EC 4.6.1.1
   ATP -> 3,5-cyclic AMP(1-) + Diphosphate  (cytosol)
   Genes: (HM46_RS17370 or WP_000281680.1 or HM46_RS04905) or (HM46_RS04905 or WP_000281680.1 or HM46_RS17370)

8. 3, 5-Cyclic-Nucleotide Phosphodiesterase (PDE1), EC 3.1.4.17, 3.1.4.53
   3,5-cyclic AMP(1-) + H2O -> AMP + H+  (cytosol)
   Genes: HM46_RS04795

9. ADPribose Diphosphatase (ADPRDP), EC 3.6.1.13
   ADPribose + H2O -> AMP + 2 H+ + alpha-D-Ribose 5-phosphate  (cytosol)
   Genes: HM46_RS04805

10. AMP nucleosidase (AMPN), EC 3.2.2.4
   AMP + H2O -> Adenine + alpha-D-Ribose 5-phosphate  (cytosol)
   Genes: HM46_RS24180 or WP_001060231.1

11. adenine deaminase (ADD), EC 3.5.4.2
   Adenine + H2O + H+ -> Hypoxanthine + Ammonium  (cytosol)
   Genes: HM46_RS14695 or WP_001065729.1

12. hypoxanthine dehydrogenase (HXAND), EC 1.17.1.4
   H2O + Hypoxanthine + NAD+ -> H+ + NADH + Xanthine  (cytosol)
   Genes: HM46_RS06220 or HM46_RS03750 or HM46_RS03755 or HM46_RS03760

13. Purine-Nucleoside Phosphorylase (Xanthosine) (PUNP7), EC 2.4.2.-, 2.4.2.1
   phosphate + xanthosine <-> alpha-D-Ribose 1-phosphate + Xanthine  (cytosol)
   Genes: HM46_RS01190 or WP_000224877.1

14. Purine-Nucleoside Phosphorylase (Adenosine) (PUNP1), EC 2.4.2.1
   Adenosine + phosphate <-> Adenine + alpha-D-Ribose 1-phosphate  (cytosol)
   Genes: HM46_RS01190 or WP_000224877.1

15. Ap4A hydrolase (AP4AH), EC 3.6.1.41
   P(1),P(4)-bis(5-adenosyl) tetraphosphate(4-) + H2O -> 2 ADP + 2 H+  (cytosol)
   Genes: HM46_RS00780

16. 3, 5-Bisphosphate Nucleotidase (BPNT), EC 3.1.3.7, 3.1.3.97
   H2O + adenosine 3,5-bismonophosphate(4-) -> AMP + phosphate  (cytosol)
   Genes: HM46_RS12620

17. 3,5-Cyclic-nucleotide 5-nucleotidohydrolase (CNNH)
   3,5-Cyclic nucleotide + H2O <-> Nucleoside 5-phosphate  (cytosol)
   Genes: HM46_RS04795

18. ATPcytidine 5-Phosphotransferase (CYTDK1), EC 2.7.1.213, 2.7.1.48
   ATP + Cytidine -> ADP + CMP + H+  (cytosol)
   Genes: HM46_RS21650 or WP_001295424.1 or (WP_000808358.1 or HM46_RS03345)

19. cytidine kinase (GTP) (CYTDK2), EC 2.7.1.213, 2.7.1.48
   Cytidine + GTP -> CMP + GDP + H+  (cytosol)
   Genes: HM46_RS21650 or WP_001295424.1 or (HM46_RS03345 or WP_000808358.1)

20. Cytidylate Kinase (CMP) (CYTK1), EC 2.7.4.14, 2.7.4.25
   ATP + CMP <-> ADP + CDP  (cytosol)
   Genes: HM46_RS20680 or WP_000125016.1

21. adenylate kinase (CTP) (ADK5)
   AMP + CTP <-> ADP + CDP  (cytosol)
   Genes: 1308982.3.1422_17.peg

22. Nucleoside-Diphosphate Kinase (ATP:CDP) (NDPK3), EC 2.7.4.6
   ATP + CDP <-> ADP + CTP  (cytosol)
   Genes: HM46_RS11875 or WP_000963837.1

23. dCTP deaminase (DCTPD2), EC 3.5.4.13
   CTP + H2O + H+ -> Ammonium + UTP  (cytosol)
   Genes: WP_001234777.1 or HM46_RS21655

24. CTP Synthase (NH3) (CTPS1), EC 6.3.4.2
   ATP + Ammonium + UTP -> ADP + CTP + 2 H+ + phosphate  (cytosol)
   Genes: HM46_RS03225 or (HM46_RS05470 or WP_000207680.1)

25. ribonucleoside-triphosphate reductase (CTP) (RNTR3), EC 1.17.4.2
   CTP + Reduced thioredoxin -> dCTP + H2O + Oxidized thioredoxin  (cytosol)
   Genes: HM46_RS12495

26. adenylate kinase (dCTP) (ADK8)
   AMP + dCTP <-> ADP + dCDP  (cytosol)
   Genes: 1308982.3.1422_17.peg

27. Cytidylate Kinase (dCMP) (CYTK2), EC 2.7.4.13, 2.7.4.14, 2.7.4.25
   ATP + dCMP <-> ADP + dCDP  (cytosol)
   Genes: HM46_RS20680 or WP_000125016.1

28. Nucleoside-Diphosphate Kinase (ATP:dCDP) (NDPK7), EC 2.7.4.6
   ATP + dCDP <-> ADP + dCTP  (cytosol)
   Genes: HM46_RS11875 or WP_000963837.1

29. dCTP deaminase (DCTPD), EC 3.5.4.13
   dCTP + H2O + H+ -> dUTP + Ammonium  (cytosol)
   Genes: HM46_RS21655 or WP_001234777.1

30. adenylate kinase (dUTP) (ADK11)
   AMP + dUTP <-> ADP + dUDP  (cytosol)
   Genes: 1308982.3.1422_17.peg

31. Nucleoside-Diphosphate Kinase (ATP:dUDP) (NDPK6), EC 2.7.4.6
   ATP + dUDP <-> ADP + dUTP  (cytosol)
   Genes: HM46_RS11875 or WP_000963837.1

32. ATP:dUMP Phosphotransferase (URIDK3), EC 3.2.1.18
   ATP + dUMP <-> ADP + dUDP  (cytosol)
   Genes: (HM46_RS19435 or HM46_RS13255 or WP_001469035.1) or WP_001257003.1

33. UTPcytidine 5-phosphotransferase (CYTDK4), EC 2.7.1.48
   Cytidine + UTP -> CMP + H+ + UDP  (cytosol)
   Genes: HM46_RS21650 or WP_001295424.1 or (HM46_RS03345 or WP_000808358.1)

34. Nucleoside-Diphosphate Kinase (ATP:UDP) (NDPK2), EC 2.7.4.6
   ATP + UDP <-> ADP + UTP  (cytosol)
   Genes: 1308982.3.2336_16.peg

35. ribonucleoside-triphosphate reductase (UTP) (RNTR4), EC 1.17.4.2
   Reduced thioredoxin + UTP -> dUTP + H2O + Oxidized thioredoxin  (cytosol)
   Genes: HM46_RS12495

36. Uridine triphosphate:AMP phosphotransferase (UTPATPT), EC 2.7.4.10
   AMP + UTP <-> ADP + UDP  (cytosol)
   Genes: 1308982.3.1422_17.peg

37. Ribonucleoside-Diphosphate Reductase (CDP) (RNDR3), EC 1.17.4.1
   CDP + Reduced thioredoxin -> dCDP + H2O + Oxidized thioredoxin  (cytosol)
   Genes: HM46_RS17070 or (HM46_RS02695 and HM46_RS02705 and HM46_RS02700) or HM46_RS17065

38. Deoxyguanylate Kinase (dGMP:ATP) (DGK1), EC 2.7.4.12, 2.7.4.13, 2.7.4.8
   ATP + dGMP <-> ADP + dGDP  (cytosol)
   Genes: (HM46_RS19435 or HM46_RS13255 or WP_001469035.1) or (WP_001469035.1 or HM46_RS13255 or HM46_RS19435)

39. adenylate kinase (dGTP) (ADK9)
   AMP + dGTP <-> ADP + dGDP  (cytosol)
   Genes: 1308982.3.1422_17.peg

40. Nucleoside-Diphosphate Kinase (ATP:dGDP) (NDPK5), EC 2.7.4.6
   ATP + dGDP <-> ADP + dGTP  (cytosol)
   Genes: HM46_RS11875 or WP_000963837.1

41. Nucleoside triphosphate tripolyhydrolase (NTPTP1), EC 3.1.5.1
   dGTP + H2O -> Deoxyguanosine + triphosphate(5-)  (cytosol)
   Genes: WP_000057062.1

42. adenylate kinase (Inorganic triphosphate) (ADK2), EC 2.7.4.3
   AMP + triphosphate(5-) <-> ADP + Diphosphate  (cytosol)
   Genes: HM46_RS07205 or WP_001220233.1

43. Deoxyuridine Kinase (ATP:Deoxyuridine) (DURIK1), EC 2.7.1.145, 2.7.1.21
   ATP + Deoxyuridine -> ADP + dUMP + H+  (cytosol)
   Genes: (HM46_RS08980 or WP_000068076.1) or WP_001173673.1

44. Thymidylate Synthase (TMDS), EC 2.1.1.45
   dUMP + 5,10-Methylenetetrahydrofolate -> 7,8-Dihydrofolate + dTMP  (cytosol)
   Genes: 1308982.3.686_20.peg

45. DTMP Kinase (DTMPK), EC 2.7.4.12, 2.7.4.13, 2.7.4.9
   ATP + dTMP -> ADP + dTDP  (cytosol)
   Genes: HM46_RS08045 or WP_001257003.1

46. adenylate kinase (dTTP) (ADK10)
   AMP + dTTP <-> ADP + dTDP  (cytosol)
   Genes: 1308982.3.1422_17.peg

47. Nucleoside-Diphosphate Kinase (ATP:dTDP) (NDPK4), EC 2.7.4.6
   ATP + dTDP <-> ADP + dTTP  (cytosol)
   Genes: HM46_RS11875 or WP_000963837.1

48. Deoxyuridine Phosphorylase (DURIPP), EC 2.4.2.1, 2.4.2.2, 2.4.2.3, 2.4.2.4
   Deoxyuridine + phosphate <-> 2-Deoxy-D-ribose 1-phosphate + uracil  (cytosol)
   Genes: HM46_RS01190 or WP_000224877.1

49. guanosine-5-triphosphate,3-diphosphate diphosphatase (GTPDPDP), EC 3.6.1.40
   Guanosine 3-diphosphate 5-triphosphate + H2O -> H+ + phosphate + Guanosine 3,5-bis(diphosphate)  (cytosol)
   Genes: WP_001366744.1 or HM46_RS17515

50. guanosine-3,5-bis(diphosphate) 3-diphosphatase (PPGPPDP), EC 3.1.7.2
   H2O + Guanosine 3,5-bis(diphosphate) -> GDP + Diphosphate  (cytosol)
   Genes: HM46_RS19445 or HM46_RS03245

51. Inosine hydrolase (INSH), EC 3.2.2.8
   H2O + Inosine -> Hypoxanthine + D-ribose  (cytosol)
   Genes: (HM46_RS16715 or HM46_RS00900) or WP_001114528.1

52. Nucleoside-Diphosphate Kinase (ATP:GDP) (NDPK1), EC 2.7.4.6
   ATP + GDP <-> ADP + GTP  (cytosol)
   Genes: HM46_RS11875 or WP_000963837.1

53. Nucleoside-Diphosphate Kinase (ATP:DIDP) (NDPK10), EC 2.7.4.6
   ATP + dIDP <-> ADP + dITP(4-)  (cytosol)
   Genes: WP_000963837.1

54. ATP:nucleoside-phosphate phosphotransferase (NPPH)
   ATP + Nucleoside phosphate <-> ADP + Nucleoside diphosphate  (cytosol)
   Genes: HM46_RS13255 or HM46_RS19435 or WP_001469035.1

55. 5-Nucleotidase (dAMP) (NTD6), EC 3.1.3.5, 3.1.3.89
   dAMP(2-) + H2O -> 2-deoxyadenosine + phosphate  (cytosol)
   Genes: HM46_RS07240

56. Deoxyadenosine Deaminase (DADA), EC 3.5.4.4
   2-deoxyadenosine + H2O + H+ -> Deoxyinosine + Ammonium  (cytosol)
   Genes: WP_000567521.1 or HM46_RS10585

57. 5-Nucleotidase (AMP) (NTD7), EC 3.1.3.5
   AMP + H2O -> Adenosine + phosphate  (cytosol)
   Genes: HM46_RS07240

58. Adenosine Kinase (ADNK1), EC 2.7.1.20, 2.7.1.74
   Adenosine + ATP -> ADP + AMP + H+  (cytosol)
   Genes: HM46_RS00510 or WP_001269517.1

59. 5-Nucleotidase (dGMP) (NTD8), EC 3.1.3.5, 3.1.3.89
   dGMP + H2O -> Deoxyguanosine + phosphate  (cytosol)
   Genes: HM46_RS07240

60. 3, 5-Cyclic-Nucleotide Phosphodiesterase (PDE4), EC 3.1.4.17, 3.1.4.35
   3,5-cyclic GMP(1-) + H2O -> GMP + H+  (cytosol)
   Genes: HM46_RS04795

61. Guanylate Kinase (GMP:ATP) (GK1), EC 2.7.4.8
   ATP + GMP <-> ADP + GDP  (cytosol)
   Genes: (WP_001469035.1 or HM46_RS13255 or HM46_RS19435) or (WP_001469035.1 or HM46_RS19435 or HM46_RS13255)

62. guanylate kinase (GMPdATP) (GK2), EC 2.7.4.8
   dATP + GMP <-> dADP + GDP  (cytosol)
   Genes: WP_001469035.1 or HM46_RS19435 or HM46_RS13255

63. adenylate kinase (dATP) (ADK7)
   AMP + dATP <-> ADP + dADP  (cytosol)
   Genes: 1308982.3.1422_17.peg

64. Nucleoside-Diphosphate Kinase (ATP:dADP) (NDPK8), EC 2.7.4.6
   ATP + dADP <-> ADP + dATP  (cytosol)
   Genes: HM46_RS11875 or WP_000963837.1

65. ATP:AMP Phosphotransferase Ec:2.7.4.11 (r0345)
   ATP + dAMP(2-) <-> ADP + dADP  (cytosol)
   Genes: WP_001220233.1 or HM46_RS07205

66. GMP Reductase (GMPR), EC 1.7.1.7
   GMP + 2 H+ + NADPH -> IMP + NADP+ + Ammonium  (cytosol)
   Genes: 1308982.3.98.peg

67. Adenylosuccinate Synthase (ADSS), EC 6.3.4.4
   L-aspartate + GTP + IMP -> N6-(1,2-Dicarboxyethyl)-AMP + GDP + 2 H+ + phosphate  (cytosol)
   Genes: 1308982.3.2527.peg

68. IMP Dehydrogenase (IMPD), EC 1.1.1.205
   H2O + IMP + NAD+ -> H+ + NADH + Xanthosine 5-phosphate  (cytosol)
   Genes: 1308982.3.2347_19.peg

69. GMP Synthase (GMPS2), EC 6.3.5.2
   ATP + L-glutamine + H2O + Xanthosine 5-phosphate -> AMP + L-glutamate + GMP + 2 H+ + Diphosphate  (cytosol)
   Genes: 1308982.3.2346_17.peg

70. 5-Nucleotidase (GMP) (NTD9), EC 3.1.3.5
   GMP + H2O -> Guanosine + phosphate  (cytosol)
   Genes: HM46_RS07240

71. Guanosine ribohydrolase (GNNUC), EC 3.2.2.1
   Guanosine + H2O -> Guanine + D-ribose  (cytosol)
   Genes: HM46_RS16715 or HM46_RS00900

72. guanosine kinase (GSNK), EC 2.7.1.73
   ATP + Guanosine -> ADP + GMP + H+  (cytosol)
   Genes: HM46_RS07220

73. Guanosine Aminohydrolase (r1384), EC 3.5.4.15
   Guanosine + H2O + H+ <-> Ammonium + xanthosine  (cytosol)
   Genes: HM46_RS21830

74. Xanthosine hydrolase (XTSNH), EC 3.2.2.8
   H2O + xanthosine -> D-ribose + Xanthine  (cytosol)
   Genes: HM46_RS16715 or HM46_RS00900

75. 5-Nucleotidase (XMP) (NTD10), EC 3.1.3.5
   H2O + Xanthosine 5-phosphate -> phosphate + xanthosine  (cytosol)
   Genes: HM46_RS07240

76. Ribonucleoside-Diphosphate Reductase (ADP) (RNDR1), EC 1.17.4.1
   ADP + Reduced thioredoxin -> dADP + H2O + Oxidized thioredoxin  (cytosol)
   Genes: HM46_RS17070 or (HM46_RS02695 and HM46_RS02705 and HM46_RS02700) or HM46_RS17065

77. Ribonucleoside-Diphosphate Reductase (GDP) (RNDR2), EC 1.17.4.1
   GDP + Reduced thioredoxin -> dGDP + H2O + Oxidized thioredoxin  (cytosol)
   Genes: HM46_RS17070 or (HM46_RS02700 and HM46_RS02695 and HM46_RS02705) or HM46_RS17065

78. Ribonucleoside-Diphosphate Reductase (UDP) (RNDR4), EC 1.17.4.1
   Reduced thioredoxin + UDP -> dUDP + H2O + Oxidized thioredoxin  (cytosol)
   Genes: HM46_RS17070 or (HM46_RS02695 and HM46_RS02705 and HM46_RS02700) or HM46_RS17065

79. ribonucleoside-triphosphate reductase (ATP) (RNTR1), EC 1.17.4.2
   ATP + Reduced thioredoxin -> dATP + H2O + Oxidized thioredoxin  (cytosol)
   Genes: HM46_RS12495

80. ribonucleoside-triphosphate reductase (GTP) (RNTR2), EC 1.17.4.2
   GTP + Reduced thioredoxin -> dGTP + H2O + Oxidized thioredoxin  (cytosol)
   Genes: HM46_RS12495

81. Sulfate Adenylyltransferase (SADT), EC 2.7.7.4
   ATP + H+ + sulfate -> 5-adenylyl sulfate(2-) + Diphosphate  (cytosol)
   Genes: 1308982.3.619_9.peg or 1308982.3.620_10.peg

82. Adenylyl-Sulfate Kinase (ADSK), EC 2.7.1.25
   5-adenylyl sulfate(2-) + ATP -> ADP + H+ + Phosphoadenosine phosphosulfate  (cytosol)
   Genes: 1308982.3.618.peg

83. Thymidine Kinase (ATP:Thymidine) (TMDK1), EC 2.7.1.145, 2.7.1.21
   ATP + Thymidine -> ADP + dTMP + H+  (cytosol)
   Genes: (HM46_RS08980 or WP_000068076.1) or WP_001173673.1

84. UMP Kinase (UMPK), EC 2.7.4.14, 2.7.4.22, 2.7.4.4
   ATP + UMP <-> ADP + UDP  (cytosol)
   Genes: (WP_001220233.1 or HM46_RS07205) or (WP_001469035.1 or HM46_RS13255 or HM46_RS19435)

85. ITPcytidine 5-phosphotransferase (CYTDK3), EC 2.7.4.14
   Cytidine + ITP(3-) -> CMP + H+ + IDP(3-)  (cytosol)
   Genes: (WP_000125016.1 or HM46_RS20680) or (HM46_RS03345 or WP_000808358.1)

86. Nucleoside-Diphosphate Kinase (ATP:IDP) (NDPK9), EC 2.7.4.6
   ATP + IDP(3-) <-> ADP + ITP(3-)  (cytosol)
   Genes: HM46_RS11875 or WP_000963837.1

Genes: HM46_RS12625, HM46_RS14695, WP_001065729.1, 1308982.3.1422_17.peg, HM46_RS07205, WP_001220233.1, HM46_RS17370, WP_000281680.1, HM46_RS04905, HM46_RS00510, WP_001269517.1, HM46_RS04805, 1308982.3.618.peg, 1308982.3.2527.peg, HM46_RS24180, WP_001060231.1, HM46_RS00780, HM46_RS12620, HM46_RS04795, HM46_RS03225, HM46_RS05470, WP_000207680.1, HM46_RS21650, WP_001295424.1, WP_000808358.1, HM46_RS03345, WP_000125016.1, HM46_RS20680, WP_000567521.1, HM46_RS10585, HM46_RS21655, WP_001234777.1, HM46_RS19435, HM46_RS13255, WP_001469035.1, HM46_RS08045, WP_001257003.1, HM46_RS08980, WP_000068076.1, WP_001173673.1, HM46_RS01190, WP_000224877.1, 1308982.3.98.peg, 1308982.3.2346_17.peg, HM46_RS16715, HM46_RS00900, HM46_RS07220, WP_001366744.1, HM46_RS17515, HM46_RS06220, HM46_RS03750, HM46_RS03755, HM46_RS03760, 1308982.3.2347_19.peg, WP_001114528.1, HM46_RS11875, WP_000963837.1, 1308982.3.2336_16.peg, HM46_RS07240, WP_000057062.1, HM46_RS19445, HM46_RS03245, HM46_RS17070, HM46_RS02695, HM46_RS02705, HM46_RS02700, HM46_RS17065, HM46_RS12495, 1308982.3.619_9.peg, 1308982.3.620_10.peg, 1308982.3.686_20.peg, HM46_RS21830